888727.210 (emmamglass/PATHGENN): Glycine, serine and threonine metabolism
Organism: Eubacterium sulci ATCC 35585
19 reactions and 17 genes.
The model file names no subsystems; reactions are grouped by the subsystem or pathway that their identifiers have in BiGG, VMH, KEGG or MetaCyc, so a group may be only a fragment of its pathway.
The model names genes by KEGG entries, such as euu:ADJ67_07240. These are probably homologs, not this organism's own genes.

1. D-Serine Ammonia-Lyase, EC 4.3.1.18
   D-Serine -> NH3 + Pyruvate  (cytosol)
   Genes: euu:ADJ67_07240

2. Serine--Pyruvate Aminotransferase, EC 2.6.1.51
   Pyruvate + L-Serine <-> L-Alanine + Hydroxypyruvate  (cytosol)
   Genes: pas:Pars_1870

3. Serine--Glyoxylate Aminotransferase, EC 2.6.1.45
   Glyoxalate + L-Serine <-> Hydroxypyruvate + Glycine  (cytosol)
   Genes: pas:Pars_1870

4. Rxn0-5234.M.Chlamyexp.L-Allo-Threonine, EC 4.1.2.48, 4.1.2.49, 4.1.2.5
   L-Allothreonine <-> Acetaldehyde + Glycine  (cytosol)
   Genes: euu:ADJ67_07395

5. Threonine Aldolase, EC 4.1.2.5
   L-Threonine <-> Glycine + Acetaldehyde  (cytosol)
   Genes: euu:ADJ67_07395

6. 5,10-Methylenetetrahydrofolate:glycine hydroxymethyltransferase, EC 2.1.2.1
   L-Serine + Tetrahydrofolate <-> H2O + Glycine + 5-10-Methylenetetrahydrofolate  (cytosol)
   Genes: euu:ADJ67_03990

7. Glycine Transaminase, EC 2.6.1.4, 2.6.1.44
   L-Glutamate + Glyoxalate <-> 2-Oxoglutarate + Glycine  (cytosol)
   Genes: pas:Pars_1870

8. 3Php Transaminase, EC 2.6.1.52
   2-Oxoglutarate + phosphoserine <-> L-Glutamate + 3-Phosphonooxypyruvate  (cytosol)
   Genes: euu:ADJ67_02330

9. Phosphoglycerate Dehydrogenase, EC 1.1.1.95
   3-Phosphoglycerate + NAD <-> 3-Phosphonooxypyruvate + NADH + H+  (cytosol)
   Genes: euu:ADJ67_02325

10. L-O-Phosphoserine phosphohydrolase, EC 3.1.3.3
   phosphoserine + H2O -> L-Serine + Phosphate  (cytosol)
   Genes: gah:GAH_00536 or euu:ADJ67_06490

11. Tryptophan Synthase, EC 4.2.1.20
   L-Serine + Indoleglycerol phosphate <-> H2O + L-Tryptophan + Glyceraldehyde3-phosphate  (cytosol)
   Genes: euu:ADJ67_02805

12. ATP:L-homoserine O-phosphotransferase, EC 2.7.1.39
   ATP + L-Homoserine -> O-Phospho-L-homoserine + ADP + H+  (cytosol)
   Genes: euu:ADJ67_06490

13. O-Phospho-L-homoserine phospho-lyase (adding water), EC 4.2.3.1, 4.2.99.2
   H2O + O-Phospho-L-homoserine -> Phosphate + L-Threonine  (cytosol)
   Genes: led:BBK82_08800 or euu:ADJ67_03485

14. SARCOX-RXN, EC 1.5.3.1
   Sarcosine + H2O + O2 -> Formaldehyde + H2O2 + Glycine  (cytosol)
   Genes: ctc:CTC_02435

15. R09800, EC 3.5.4.44
   Ectoine + H2O <-> (2S)-2-acetamido-4-aminobutanoate  (cytosol)
   Genes: hel:HELO_3665

16. Homoserine Dehydrogenase, EC 1.1.1.3
   NAD + L-Homoserine <-> NADH + H+ + L-Aspartate4-semialdehyde  (cytosol)
   Genes: euu:ADJ67_04080

17. Aspartate-Semialdehyde Dehydrogenase, EC 1.2.1.11
   4-Phospho-L-aspartate + NADPH + H+ <-> L-Aspartate4-semialdehyde + NADP + Phosphate  (cytosol)
   Genes: kci:CKCE_0405 or euu:ADJ67_04570

18. Homoserine Dehydrogenase, EC 1.1.1.3
   NADP + L-Homoserine <-> NADPH + H+ + L-Aspartate4-semialdehyde  (cytosol)
   Genes: euu:ADJ67_04080

19. Aspartate Kinase, EC 2.7.2.4
   ATP + L-Aspartate <-> ADP + 4-Phospho-L-aspartate  (cytosol)
   Genes: euu:ADJ67_06440